# Sphingolipid metabolism - Escherichia coli O55:H7 CB9615 (EPEC)
KEGG pathway eok00600
Organism: Escherichia coli O55:H7 CB9615 (EPEC) (Prokaryotes > Bacteria > Enterobacteria > Escherichia)
Derived from the reference map by orthology, which does not show that the pathway is active here.
Class: Metabolism > Lipid metabolism

[Reactions]
- Palmitoyl-CoA => 3-Dehydrosphinganine. Palmitoyl-CoA + L-Serine <=> 3-Dehydrosphinganine + CoA + CO2 (R01281, EC 2.3.1.50). Catalysed by serine palmitoyltransferase: G2583_3704.
- 3-Dehydrosphinganine => Oxidized ceramide. 3-Dehydrosphinganine + Acyl-CoA <=> Oxidized ceramide + CoA (R13552, EC 2.3.1.-). Catalysed by bacterial ceramide synthase: yghO (G2583_3700).
- Oxidized ceramide <=> Dihydroceramide (R13564, EC 1.-.-.-). Catalysed by ceramide reductase: G2583_3702.
- Digalactosylceramide => Galactosylceramide. Digalactosylceramide + H2O <=> Galactosylceramide + D-Galactose (R04019, EC 3.2.1.22). Catalysed by alpha-galactosidase: melA (G2583_4945).
- Sulfatide => Galactosylceramide. Sulfatide + H2O <=> Galactosylceramide + Sulfate (R04856, EC 3.1.6.1). Catalysed by arylsulfatase: aslA (G2583_4596).
- Lactosylceramide => Glucosylceramide. Lactosylceramide + H2O <=> Glucosylceramide + D-Galactose (R03355, EC 3.2.1.23). Catalysed by beta-galactosidase: lacZ (G2583_0455).
- alpha-D-Galactosyl-(1->4)-beta-D-galactosyl-(1->4)-beta-D-glucosyl-(1<->1)-ceramide => Lactosylceramide. alpha-D-Galactosyl-(1->4)-beta-D-galactosyl-(1->4)-beta-D-glucosyl-(1<->1)-ceramide + H2O <=> D-Galactose + Lactosylceramide (R03618, EC 3.2.1.22). Catalysed by alpha-galactosidase: melA.
